One subsystem of Gut microbiome atlas model msp_1979, a genome-scale metabolic model of Lachnospiraceae bacterium UBA3273 (metagenomic species pangenome msp_1979): 154 reactions.
The model file names no subsystems; reactions are grouped by the subsystem or pathway that their identifiers have in BiGG, VMH, KEGG or MetaCyc, so a group may be only a fragment of its pathway.

1. t_Cl
   Cl- [boundary] <=> Cl- [cytosol]

2. t_Sulfate
   Sulfate [boundary] <=> Sulfate [cytosol]

3. t_Cu2+
   Cu2+ [boundary] <=> Cu2+ [cytosol]

4. t_Mg
   Mg [boundary] <=> Mg [cytosol]

5. t_Ca2+
   Ca2+ [boundary] <=> Ca2+ [cytosol]

6. t_NH3
   NH3 [boundary] <=> NH3 [cytosol]

7. t_H2O
   H2O [boundary] <=> H2O [cytosol]

8. t_Biomass
   Biomass [boundary] <=> Biomass [cytosol]

9. t_Butyrate
   Butyrate [boundary] <=> Butyrate [cytosol]

10. t_D-Lactate
   D-Lactate [boundary] <=> D-Lactate [cytosol]

11. t_Formate
   Formate [boundary] <=> Formate [cytosol]

12. t_H2
   H2 [boundary] <=> H2 [cytosol]

13. t_L-Lactate
   L-Lactate [boundary] <=> L-Lactate [cytosol]

14. t_Nitrite
   Nitrite [boundary] <=> Nitrite [cytosol]

15. t_Phosphate
   Phosphate [boundary] <=> Phosphate [cytosol]

16. t_Propionate
   Propionate [boundary] <=> Propionate [cytosol]

17. t_O2
   O2 [boundary] <=> O2 [cytosol]

18. t_D-Glucose
   D-Glucose [boundary] <=> D-Glucose [cytosol]

19. t_CO2
   CO2 [boundary] <=> CO2 [cytosol]

20. t_Acetate
   Acetate [boundary] <=> Acetate [cytosol]

21. t_Succinate
   Succinate [boundary] <=> Succinate [cytosol]

22. t_H2S
   H2S [boundary] <=> H2S [cytosol]

23. t_Fe2
   Fe2+ [boundary] <=> Fe2+ [cytosol]

24. t_fe3
   fe3 [boundary] <=> fe3 [cytosol]

25. t_Acetaldehyde
   Acetaldehyde [boundary] <=> Acetaldehyde [cytosol]

26. t_Adenosine
   Adenosine [boundary] <=> Adenosine [cytosol]

27. t_AMP
   AMP [boundary] <=> AMP [cytosol]

28. t_Amylotriose
   Amylotriose [boundary] <=> Amylotriose [cytosol]

29. t_BIOT
   BIOT [boundary] <=> BIOT [cytosol]

30. t_Choline
   Choline [boundary] <=> Choline [cytosol]

31. t_Cytidine
   Cytidine [boundary] <=> Cytidine [cytosol]

32. t_Cytosine
   Cytosine [boundary] <=> Cytosine [cytosol]

33. t_DAlanine
   D-Alanine [boundary] <=> D-Alanine [cytosol]

34. t_Deoxyadenosine
   Deoxyadenosine [boundary] <=> Deoxyadenosine [cytosol]

35. t_Deoxycytidine
   Deoxycytidine [boundary] <=> Deoxycytidine [cytosol]

36. t_Deoxyguanosine
   Deoxyguanosine [boundary] <=> Deoxyguanosine [cytosol]

37. t_Deoxyinosine
   Deoxyinosine [boundary] <=> Deoxyinosine [cytosol]

38. t_Deoxyuridine
   Deoxyuridine [boundary] <=> Deoxyuridine [cytosol]

39. t_DRibose
   D-Ribose [boundary] <=> D-Ribose [cytosol]

40. t_DSerine
   D-Serine [boundary] <=> D-Serine [cytosol]

41. t_Glycerol
   Glycerol [boundary] <=> Glycerol [cytosol]

42. t_GSH
   GSH [boundary] <=> GSH [cytosol]

43. t_Guanine
   Guanine [boundary] <=> Guanine [cytosol]

44. t_H2S2O3
   H2S2O3 [boundary] <=> H2S2O3 [cytosol]

45. t_Heme
   Heme [boundary] <=> Heme [cytosol]

46. t_Homocysteine
   Homocysteine [boundary] <=> Homocysteine [cytosol]

47. t_HYXN
   HYXN [boundary] <=> HYXN [cytosol]

48. t_Inosine
   Inosine [boundary] <=> Inosine [cytosol]

49. t_LACT
   LACT [boundary] <=> LACT [cytosol]

50. t_LAlanine
   L-Alanine [boundary] <=> L-Alanine [cytosol]

51. t_LArabinose
   L-Arabinose [boundary] <=> L-Arabinose [cytosol]

52. t_LArginine
   L-Arginine [boundary] <=> L-Arginine [cytosol]

53. t_LAsparagine
   L-Asparagine [boundary] <=> L-Asparagine [cytosol]

54. t_LAspartate
   L-Aspartate [boundary] <=> L-Aspartate [cytosol]

55. t_LCysteine
   L-Cysteine [boundary] <=> L-Cysteine [cytosol]

56. t_LGlutamate
   L-Glutamate [boundary] <=> L-Glutamate [cytosol]

57. t_LGlutamine
   L-Glutamine [boundary] <=> L-Glutamine [cytosol]

58. t_LHistidine
   L-Histidine [boundary] <=> L-Histidine [cytosol]

59. t_LInositol
   L-Inositol [boundary] <=> L-Inositol [cytosol]

60. t_LIsoleucine
   L-Isoleucine [boundary] <=> L-Isoleucine [cytosol]

61. t_LLeucine
   L-Leucine [boundary] <=> L-Leucine [cytosol]

62. t_LLysine
   L-Lysine [boundary] <=> L-Lysine [cytosol]

63. t_LMethionine
   L-Methionine [boundary] <=> L-Methionine [cytosol]

64. t_LPhenylalanine
   L-Phenylalanine [boundary] <=> L-Phenylalanine [cytosol]

65. t_LThreonine
   L-Threonine [boundary] <=> L-Threonine [cytosol]

66. t_LTryptophan
   L-Tryptophan [boundary] <=> L-Tryptophan [cytosol]

67. t_LTyrosine
   L-Tyrosine [boundary] <=> L-Tyrosine [cytosol]

68. t_LValine
   L-Valine [boundary] <=> L-Valine [cytosol]

69. t_Maltose
   Maltose [boundary] <=> Maltose [cytosol]

70. t_Niacin
   Niacin [boundary] <=> Niacin [cytosol]

71. t_Ornithine
   Ornithine [boundary] <=> Ornithine [cytosol]

72. t_PPi
   PPi [boundary] <=> PPi [cytosol]

73. t_XAN
   XAN [boundary] <=> XAN [cytosol]

74. t_5Deoxyadenosine
   5'-Deoxyadenosine [boundary] <=> 5'-Deoxyadenosine [cytosol]

75. t_Acetoacetate
   Acetoacetate [boundary] <=> Acetoacetate [cytosol]

76. t_Calomide
   Calomide [boundary] <=> Calomide [cytosol]

77. t_Cbl
   Cbl [boundary] <=> Cbl [cytosol]

78. t_Citrate
   Citrate [boundary] <=> Citrate [cytosol]

79. t_CysGly
   Cys-Gly [boundary] <=> Cys-Gly [cytosol]

80. t_Dulcose
   Dulcose [boundary] <=> Dulcose [cytosol]

81. t_Glycine
   Glycine [boundary] <=> Glycine [cytosol]

82. t_Glycolaldehyde
   Glycolaldehyde [boundary] <=> Glycolaldehyde [cytosol]

83. t_LProline
   L-Proline [boundary] <=> L-Proline [cytosol]

84. t_Maltohexaose
   Maltohexaose [boundary] <=> Maltohexaose [cytosol]

85. t_Methanol
   Methanol [boundary] <=> Methanol [cytosol]

86. t_NAcetylDglucosamine
   N-Acetyl-D-glucosamine [boundary] <=> N-Acetyl-D-glucosamine [cytosol]

87. t_Putrescine
   Putrescine [boundary] <=> Putrescine [cytosol]

88. t_Pyridoxal
   Pyridoxal [boundary] <=> Pyridoxal [cytosol]

89. t_Riboflavin
   Riboflavin [boundary] <=> Riboflavin [cytosol]

90. t_Sorbitol
   Sorbitol [boundary] <=> Sorbitol [cytosol]

91. t_Spermidine
   Spermidine [boundary] <=> Spermidine [cytosol]

92. t_Sucrose
   Sucrose [boundary] <=> Sucrose [cytosol]

93. t_Taurine
   Taurine [boundary] <=> Taurine [cytosol]

94. t_Thiamin
   Thiamin [boundary] <=> Thiamin [cytosol]

95. t_Thyminose
   Thyminose [boundary] <=> Thyminose [cytosol]

96. t_TRHL
   TRHL [boundary] <=> TRHL [cytosol]

97. t_Uracil
   Uracil [boundary] <=> Uracil [cytosol]

98. t_Uridine
   Uridine [boundary] <=> Uridine [cytosol]

99. t_Mn2+
   Mn2+ [boundary] <=> Mn2+ [cytosol]

100. t_Fumarate
   Fumarate [boundary] <=> Fumarate [cytosol]

101. t_Adenine
   Adenine [boundary] <=> Adenine [cytosol]

102. t_Nicotinamide
   Nicotinamide [boundary] <=> Nicotinamide [cytosol]

103. t_4-Hydroxybenzoate
   4-Hydroxybenzoate [boundary] <=> 4-Hydroxybenzoate [cytosol]

104. t_Co2+
   Co2+ [boundary] <=> Co2+ [cytosol]

105. t_D-Glutamate
   D-Glutamate [boundary] <=> D-Glutamate [cytosol]

106. t_Nitrate
   Nitrate [boundary] <=> Nitrate [cytosol]

107. t_Chorismate
   Chorismate [boundary] <=> Chorismate [cytosol]

108. t_Folate
   Folate [boundary] <=> Folate [cytosol]

109. t_N-Acetyl-D-mannosamine
   N-Acetyl-D-mannosamine [boundary] <=> N-Acetyl-D-mannosamine [cytosol]

110. t_Siroheme
   Siroheme [boundary] <=> Siroheme [cytosol]

111. t_Menaquinone 7
   Menaquinone 7 [boundary] <=> Menaquinone 7 [cytosol]

112. NADH dehydrogenase (menaquinone-7 & 4 protons), EC 1.6.5.3
   NADH [cytosol] + 5 H+ [cytosol] + Menaquinone 7 [cytosol] => NAD [cytosol] + mql7 [cytosol] + 4 H+ [extracellularC]

113. NADH dehydrogenase (Menaquinone 7 & 2 protons)
   NADH [cytosol] + 3 H+ [cytosol] + Menaquinone 7 [cytosol] => NAD [cytosol] + mql7 [cytosol] + 2 H+ [extracellularC]

114. t_2-Demethylmenaquinone 8
   2-Demethylmenaquinone 8 [boundary] <=> 2-Demethylmenaquinone 8 [cytosol]

115. NADH dehydrogenase (demethylmenaquinone-8 & 3 protons) (periplasm), EC 1.6.5.3
   NADH [cytosol] + 2-Demethylmenaquinone 8 [cytosol] + H+ [extracellularC] => NAD [cytosol] + 2-Demethylmenaquinol 8 [cytosol]

116. NADH dehydrogenase (demethylmenaquinone-8 & 2.8 protons), EC 1.6.5.3
   NADH [cytosol] + 3.8 H+ [cytosol] + 2-Demethylmenaquinone 8 [cytosol] => NAD [cytosol] + 2-Demethylmenaquinol 8 [cytosol] + 2.8 H+ [extracellularC]

117. t_Menaquinone 8
   Menaquinone 8 [boundary] <=> Menaquinone 8 [cytosol]

118. NADH dehydrogenase (menaquinone-8 & 3 protons) (periplasm), EC 1.6.5.3
   NADH [cytosol] + 4 H+ [cytosol] + Menaquinone 8 [cytosol] => NAD [cytosol] + Menaquinol 8 [cytosol] + 3 H+ [extracellularC]

119. NADH dehydrogenase (menaquinone-8 & 2 protons), EC 1.6.5.3
   NADH [cytosol] + 3 H+ [cytosol] + Menaquinone 8 [cytosol] => NAD [cytosol] + Menaquinol 8 [cytosol] + 2 H+ [extracellularC]

120. t_Ubiquinone-8
   Ubiquinone-8 [boundary] <=> Ubiquinone-8 [cytosol]

121. t_2-Oxobutyrate
   2-Oxobutyrate [boundary] <=> 2-Oxobutyrate [cytosol]

122. t_3MOP
   3MOP [boundary] <=> 3MOP [cytosol]

123. t_ABEE
   ABEE [boundary] <=> ABEE [cytosol]

124. t_Neu5Ac
   Neu5Ac [boundary] <=> Neu5Ac [cytosol]

125. t_Glycerol-3-phosphate
   Glycerol-3-phosphate [boundary] <=> Glycerol-3-phosphate [cytosol]

126. t_H+
   H+ [boundary] <=> H+ [cytosol]

127. t_indol
   indol [boundary] <=> indol [cytosol]

128. t_Nicotinamide ribonucleotide
   Nicotinamide ribonucleotide [boundary] <=> Nicotinamide ribonucleotide [cytosol]

129. t_PAN
   PAN [boundary] <=> PAN [cytosol]

130. t_Pyridoxal phosphate
   Pyridoxal phosphate [boundary] <=> Pyridoxal phosphate [cytosol]

131. t_Zn2+
   Zn2+ [boundary] <=> Zn2+ [cytosol]

132. t_1,2-Diacyl-sn-glycerol dioctadecanoyl
   1,2-Diacyl-sn-glycerol dioctadecanoyl [boundary] <=> 1,2-Diacyl-sn-glycerol dioctadecanoyl [cytosol]

133. t_meso-2,6-Diaminopimelate
   meso-2,6-Diaminopimelate [boundary] <=> meso-2,6-Diaminopimelate [cytosol]

134. t_L-Serine
   L-Serine [boundary] <=> L-Serine [cytosol]

135. t_D-Fructose
   D-Fructose [boundary] <=> D-Fructose [cytosol]

136. t_Cholesterol
   Cholesterol [boundary] <=> Cholesterol [cytosol]

137. t_D-Mannitol
   D-Mannitol [boundary] <=> D-Mannitol [cytosol]

138. t_beta D-Galactose
   beta D-Galactose [boundary] <=> beta D-Galactose [cytosol]

139. t_L-Fucose
   L-Fucose [boundary] <=> L-Fucose [cytosol]

140. t_Arabinan
   Arabinan [boundary] <=> Arabinan [cytosol]

141. t_Starch
   Starch [boundary] <=> Starch [cytosol]

142. t_octanoate
   octanoate [boundary] <=> octanoate [cytosol]

143. t_Melibiose
   Melibiose [boundary] <=> Melibiose [cytosol]

144. t_Amylose
   Amylose [boundary] <=> Amylose [cytosol]

145. t_Raffinose_Melitose
   Melitose [boundary] <=> Melitose [cytosol]

146. t_Isovaleric_acid
   Isovaleric acid [boundary] <=> Isovaleric acid [cytosol]

147. t_H2O2
   H2O2 [boundary] <=> H2O2 [cytosol]

148. t_Nitric_oxide
   NO [boundary] <=> NO [cytosol]

149. NADH dehydrogenase (ubiquinone-8 & 3 protons) (periplasm), EC 1.6.5.3
   NADH [cytosol] + 4 H+ [cytosol] + Ubiquinone-8 [cytosol] => NAD [cytosol] + Ubiquinol-8 [cytosol] + 3 H+ [extracellularC]

150. NADH:ubiquinone oxidoreductase, EC 1.6.5.3, 1.6.99.3
   QH2 [cytosol] => Q [cytosol] + 2 H+ [extracellularC]

151. NADH dehydrogenase (ubiquinone-8 & 4 protons), EC 1.6.5.3
   NADH [cytosol] + 5 H+ [cytosol] + Ubiquinone-8 [cytosol] => NAD [cytosol] + Ubiquinol-8 [cytosol] + 4 H+ [extracellularC]

152. NADH dehydrogenase (methylmenaquinone-7 & 4 protons), EC 1.6.5.3
   NADH [cytosol] + 5 H+ [cytosol] + methylmenaquinone 7 [cytosol] => NAD [cytosol] + methymenaquinol 7 [cytosol] + 4 H+ [extracellularC]

153. NADH dehydrogenase (ubiquinone-8 & 3.5 protons), EC 1.6.5.3
   NADH [cytosol] + 4.5 H+ [cytosol] + Ubiquinone-8 [cytosol] => NAD [cytosol] + Ubiquinol-8 [cytosol] + 3.5 H+ [extracellularC]

154. t_Sulfite
   Sulfite [boundary] <=> Sulfite [cytosol]

Subsystem: Transport